Fatty acid biosynthesis in Rickettsia prowazekii str. NMRC Madrid E
Subsystem of 1290427.3 (emmamglass/PATHGENN), a genome-scale metabolic model of Rickettsia prowazekii str. NMRC Madrid E. It holds 38 reactions and 6 genes.
The model file names no subsystems; reactions are grouped by the subsystem or pathway that their identifiers have in BiGG, VMH, KEGG or MetaCyc, so a group may be only a fragment of its pathway.
The model names genes by KEGG entries, such as ful:C4N20_00865. These are probably homologs, not this organism's own genes.

- Palmitate + ATP + CoA → Palmitoyl-CoA + PPi + AMP + H+ in the cytosol. Acyl-Coenzyme A Ligase (EC 6.2.1.3), encoded by ful:C4N20_00865.
- R-3-hydroxypalmitoyl-acyl-carrierprotein- + NADP + 2 H+ ⇌ 3-oxohexadecanoyl-acp + NADPH in the cytosol. (3R)-3-Hydroxypalmitoyl-[acyl-carrier-protein]:NADP+ oxidoreductase (EC 1.1.1.100, 2.3.1.85, 2.3.1.86), encoded by rpr:RP762.
- Myristoyl-ACP + Malonyl-acyl-carrierprotein- ⇌ CO2 + 3-oxohexadecanoyl-acp + ACP in the cytosol. 3-oxoacyl-[acyl-carrier-protein] synthase (EC 2.3.1.179, 2.3.1.180, 2.3.1.41), encoded by rpr:RP764.
- H+ + Malonyl-CoA + ACP ⇌ Malonyl-acyl-carrierprotein- + CoA in the cytosol. FabD (EC 2.3.1.39, 2.3.1.85, 2.3.1.86), encoded by rpo:MA1_03550.
- Butyryl-ACP + Malonyl-acyl-carrierprotein- ⇌ CO2 + 3-Oxohexanoyl-[acp] + ACP in the cytosol. 3-oxo-hexanoyl-[acyl-carrier protein] synthase (EC 2.3.1.179, 2.3.1.180, 2.3.1.41), encoded by rpr:RP764.
- D-3-Hydroxyhexanoyl-[acp] + NADP ⇌ 3-Oxohexanoyl-[acp] + NADPH in the cytosol. 3-Hydroxyhexanoyl-[Acyl-Carrier Protein] Reductase (EC 1.1.1.100, 2.3.1.85, 2.3.1.86), encoded by rpr:RP762.
- Octanoyl-ACP + Malonyl-acyl-carrierprotein- ⇌ CO2 + 3-oxodecanoyl-acp + ACP in the cytosol. 3-oxo-decanoyl-[acyl-carrier protein] synthase (EC 2.3.1.179, 2.3.1.180, 2.3.1.41), encoded by rpr:RP764.
- (R)-3-Hydroxydecanoyl-[acyl-carrier protein] + NADP ⇌ 3-oxodecanoyl-acp + NADPH + H+ in the cytosol. (3R)-3-Hydroxydecanoyl-[acyl-carrier-protein]:NADP+ oxidoreductase (EC 1.1.1.100, 2.3.1.85, 2.3.1.86), encoded by rpr:RP762.
- Dodecanoyl-ACP + Malonyl-acyl-carrierprotein- ⇌ CO2 + 3-oxotetradecanoyl-acp + ACP in the cytosol. Beta-Ketoacyl-Acp Synthetase (EC 2.3.1.179, 2.3.1.180, 2.3.1.41), encoded by rpr:RP764.
- NADP + HMA ⇌ 3-oxotetradecanoyl-acp + NADPH in the cytosol. 3-Oxo-Meristoyl-[Acyl-Carrier Protein] Reductase (EC 1.1.1.100, 2.3.1.85, 2.3.1.86), encoded by rpr:RP762.
- H+ + Hexanoyl-ACP + Malonyl-acyl-carrierprotein- ⇌ CO2 + 3-oxooctanoyl-acp + ACP in the cytosol. 3-oxo-octanoyl-[acyl-carrier protein] synthase (EC 2.3.1.179, 2.3.1.180, 2.3.1.41), encoded by rpr:RP764.
- (R)-3-Hydroxyoctanoyl-[acyl-carrier protein] + NADP ⇌ 3-oxooctanoyl-acp + NADPH + H+ in the cytosol. (3R)-3-Hydroxyoctanoyl-[acyl-carrier-protein]:NADP+ oxidoreductase (EC 1.1.1.100, 2.3.1.85, 2.3.1.86), encoded by rpr:RP762.
- Acetyl-ACP + Malonyl-acyl-carrierprotein- ⇌ CO2 + Acetoacetyl-ACP + ACP in the cytosol. Acetoacetyl-[Acyl-Carrier Protein] Synthase (EC 2.3.1.179, 2.3.1.180, 2.3.1.41), encoded by rpr:RP764.
- (R)-3-Hydroxybutanoyl-[acyl-carrier protein] + NADP ⇌ Acetoacetyl-ACP + NADPH in the cytosol. (3R)-3-Hydroxybutanoyl-[acyl-carrier protein]:NADP+ oxidoreductase (EC 1.1.1.100, 2.3.1.85, 2.3.1.86), encoded by rpr:RP762.
- Decanoyl-ACP + Malonyl-acyl-carrierprotein- ⇌ CO2 + 3-oxododecanoyl-acp + ACP in the cytosol. 3-oxo-dodecanoyl-[acyl-carrier protein] synthase (EC 2.3.1.179, 2.3.1.180, 2.3.1.41), encoded by rpr:RP764.
- D-3-Hydroxydodecanoyl-[acp] + NADP ⇌ 3-oxododecanoyl-acp + NADPH in the cytosol. 3-Oxo-Dodecanoyl-[Acyl-Carrier Protein] Reductase (EC 1.1.1.100, 2.3.1.85, 2.3.1.86), encoded by rpr:RP762.
- H+ + hexadecanoyl-acp + Malonyl-acyl-carrierprotein- ⇌ 3-Oxostearoyl-[acp] + CO2 + ACP in the cytosol. 3-Oxoacyl-[Acyl-Carrier-Protein] Synthase Homolog (EC 2.3.1.-, 2.3.1.179, 2.3.1.41), encoded by rpr:RP764.
- Myristoyl-ACP + NAD ⇌ (2E)-Tetradecenoyl-[acp] + NADH + 2 H+ in the cytosol. C-acyltransferase(decarboxylating, oxoacyl- and enoyl-reducing) (EC 1.3.1.9, 2.3.1.86), encoded by rpr:RP365.
- NADP + Myristoyl-ACP ⇌ NADPH + 2 H+ + (2E)-Tetradecenoyl-[acp] in the cytosol. C-acyltransferase(decarboxylating, oxoacyl- and enoyl-reducing and (EC 1.3.1.10, 2.3.1.85), encoded by rpr:RP365.
- HMA ⇌ H2O + (2E)-Tetradecenoyl-[acp] in the cytosol. Fatty-Acid Synthase (EC 2.3.1.85, 2.3.1.86, 4.2.1.59), encoded by rpr:RP008.
- (R)-3-Hydroxyoctanoyl-[acyl-carrier protein] ⇌ H2O + (2E)-Octenoyl-[acp] in the cytosol. Fatty-Acid Synthase (EC 2.3.1.85, 2.3.1.86, 4.2.1.58), encoded by rpr:RP008.
- (2E)-Octenoyl-[acp] + NADPH + H+ ⇌ NADP + Octanoyl-ACP in the cytosol. Enoyl-[Acyl-Carrier-Protein] Reductase (Nadph) (N-C8:0) (EC 1.3.1.10, 1.3.1.39, 2.3.1.85), encoded by rpr:RP365.
- NAD + Octanoyl-ACP ⇌ NADH + H+ + (2E)-Octenoyl-[acp] in the cytosol. Trans Oct-2-Enoyl-[Acp] Reductase (EC 1.3.1.9, 2.3.1.86), encoded by rpr:RP365.
- D-3-Hydroxyhexanoyl-[acp] ⇌ H2O + (2E)-Hexenoyl-[acp] in the cytosol. Fatty-Acid Synthase (EC 2.3.1.85, 2.3.1.86, 4.2.1.58), encoded by rpr:RP008.
- (2E)-Hexenoyl-[acp] + NADPH + H+ ⇌ Hexanoyl-ACP + NADP in the cytosol. Enoyl-[Acyl-Carrier-Protein] Reductase (Nadph) (N-C6:0) (EC 1.3.1.10, 1.3.1.39, 2.3.1.85), encoded by rpr:RP365.
- NAD + Hexanoyl-ACP ⇌ NADH + H+ + (2E)-Hexenoyl-[acp] in the cytosol. Trans Hex-2-Enoyl-[Acp]-Reductase (EC 1.3.1.9, 2.3.1.86), encoded by rpr:RP365.
- (R)-3-Hydroxydecanoyl-[acyl-carrier protein] ⇌ H2O + H+ + (2E)-Decenoyl-[acp] in the cytosol. Fatty-Acid Synthase (EC 2.3.1.85, 2.3.1.86, 4.2.1.58), encoded by rpr:RP008.
- Decanoyl-ACP + NAD ⇌ (2E)-Decenoyl-[acp] + NADH + 2 H+ in the cytosol. 2enoyl-acp reductase (c10:0) (EC 1.3.1.9, 2.3.1.86), encoded by rpr:RP365.
- NADPH + 2 H+ + (2E)-Decenoyl-[acp] ⇌ NADP + Decanoyl-ACP in the cytosol. Enoyl-[Acyl-Carrier-Protein] Reductase (Nadph) (N-C10:0) (EC 1.3.1.10, 2.3.1.85), encoded by rpr:RP365.
- (R)-3-Hydroxybutanoyl-[acyl-carrier protein] ⇌ H2O + But-2-enoyl-[acyl-carrier protein] in the cytosol. Crotonoyl-[Acyl-Carrier-Protein] Hydratase (EC 4.2.1.58), encoded by rpr:RP008.
- Butyryl-ACP + NAD ⇌ But-2-enoyl-[acyl-carrier protein] + NADH + 2 H+ in the cytosol. 2enoyl-acp reductase (c4:0) (EC 1.3.1.9, 2.3.1.86), encoded by rpr:RP365.
- NADPH + 2 H+ + But-2-enoyl-[acyl-carrier protein] ⇌ NADP + Butyryl-ACP in the cytosol. Enoyl-[Acyl-Carrier-Protein] Reductase (Nadph) (N-C4:0) (EC 1.3.1.10), encoded by rpr:RP365.
- D-3-Hydroxydodecanoyl-[acp] ⇌ H2O + (2E)-Dodecenoyl-[acp] in the cytosol. Fatty-Acid Synthase (EC 2.3.1.85, 2.3.1.86, 4.2.1.58), encoded by rpr:RP008.
- NAD + Dodecanoyl-ACP ⇌ (2E)-Dodecenoyl-[acp] + NADH + 2 H+ in the cytosol. Trans Dodec-2-Enoyl-[Acp] Reductase (EC 1.3.1.9, 2.3.1.86), encoded by rpr:RP365.
- NADPH + 2 H+ + (2E)-Dodecenoyl-[acp] ⇌ NADP + Dodecanoyl-ACP in the cytosol. Enoyl-[Acyl-Carrier-Protein] Reductase (Nadph) (N-C12:0) (EC 1.3.1.10, 1.3.1.39, 2.3.1.85), encoded by rpr:RP365.
- 2 H+ + R-3-hydroxypalmitoyl-acyl-carrierprotein- ⇌ H2O + (2E)-Hexadecenoyl-[acp] in the cytosol. Fatty-Acid Synthase (EC 2.3.1.85, 2.3.1.86, 4.2.1.61), encoded by rpr:RP008.
- (2E)-Hexadecenoyl-[acp] + NADPH + H+ ⇌ hexadecanoyl-acp + NADP in the cytosol. Hexadecanoyl-[Acyl-Carrier Protein:Malonyl-Coa (EC 1.3.1.10, 2.3.1.85), encoded by rpr:RP365.
- NAD + hexadecanoyl-acp ⇌ NADH + H+ + (2E)-Hexadecenoyl-[acp] in the cytosol. 2enoyl-acp reductase (c16:0) (EC 1.3.1.9, 2.3.1.86), encoded by rpr:RP365.

Genes: ful:C4N20_00865, rpr:RP762, rpr:RP365, rpo:MA1_03550, rpr:RP008, rpr:RP764